Path2Models BMID000000141504: Glyoxylate and dicarboxylate metabolism
Organism: Francisella tularensis subsp. holarctica (strain OSU18)
10 reactions and 11 genes.
The model assigns no subsystems; reactions are grouped by the KEGG pathway of their KEGG reaction, so a group may be only a fragment of its pathway. Arrows are two-way because the pipeline did not curate directions.

- H2O + cis-aconitate(3-) <=> isocitrate(3-) in the intracellular. isocitrate hydro-lyase (cis-aconitate-forming) (EC 4.2.1.3), encoded by FTH_1708.
- H2O + cis-aconitate(3-) <=> citrate in the intracellular. citrate hydro-lyase (cis-aconitate-forming) (EC 4.2.1.3, 4.2.1.4), encoded by FTH_1708.
- H2O + acetyl-CoA(4-) + oxaloacetate <=> H(+) + CoA + citrate in the intracellular. acetyl-CoA:oxaloacetate C-acetyltransferase (thioester-hydrolysing) (EC 2.3.3.1, 2.3.3.3, 4.1.3.7), encoded by FTH_1725.
- H(+) + L-glutamine zwitterion + ADP + phosphate <=> NH4(+) + ATP + L-glutamate in the intracellular. L-Glutamate:ammonia ligase (ADP-forming) (EC 6.3.1.2), encoded by FTH_1821 or FTH_1822.
- glycine + (6S)-5,6,7,8-tetrahydrofolate + NAD(+) <=> NADH(2-) + CO(2) + NH4(+) + (6R)-5,10-methylenetetrahydrofolate in the intracellular. glycine synthase (EC 1.4.4.2, 1.8.1.4, 2.1.2.10), encoded by FTH_0476 or FTH_1372 or FTH_0475.
- formate + NAD(+) <=> NADH(2-) + CO(2) in the intracellular. Formate:NAD+ oxidoreductase (EC 1.2.1.2), encoded by FTH_0119.
- H(+) + NADH(2-) + oxaloacetate <=> NAD(+) + (S)-malate in the intracellular. (S)-malate:NAD+ oxidoreductase (EC 1.1.1.299, 1.1.1.37, 1.1.1.38), encoded by FTH_0966.
- (6R)-5,10-methylenetetrahydrofolate + H2O + glycine <=> L-serine + (6S)-5,6,7,8-tetrahydrofolate in the intracellular. 5,10-Methylenetetrahydrofolate:glycine hydroxymethyltransferase (EC 2.1.2.1), encoded by FTH_0705 or FTH_0475.
- L-serine + glyoxylate <=> glycine + 3-hydroxypyruvate in the intracellular. L-Serine:glyoxylate aminotransferase (EC 2.6.1.45), encoded by FTH_0705.
- H2O + 2-phosphonatoglycolate(3-) <=> glycolate + phosphate in the intracellular. 2-Phosphoglycolate phosphohydrolase (EC 3.1.3.18), encoded by FTH_1517.